output_orthofinder_from_IAI1 (PaulineGHG/aucomana): NAD biosynthesis from 2-amino-3-carboxymuconate semialdehyde
Organism: an organism or community that the file does not name
3 reactions and 3 genes.

1. quinolinate phosphoribosyltransferase
   5-phospho-α-D-ribose 1-diphosphate + quinolinate + 2 H+ → CO2 + β-nicotinate D-ribonucleotide + diphosphate  (cytosol)
   Genes: EC042_0108

2. nicotinic acid mononucleotide adenylyltransferase, NAD(P)-dependent
   β-nicotinate D-ribonucleotide + ATP + H+ → diphosphate + nicotinate adenine dinucleotide  (cytosol)
   Genes: EC042_0674

3. NAD synthetase, NH3/glutamine-dependent
   ATP + L-glutamine + nicotinate adenine dinucleotide + H2O → H+ + L-glutamate + AMP + diphosphate + NAD+  (cytosol)
   Genes: EC042_1905

Genes: EC042_1905, EC042_0674, EC042_0108